# Microbial metabolism in diverse environments - Alloyangia pacifica (part 2 of 2)
KEGG pathway ypac01120
Organism: Alloyangia pacifica (Prokaryotes > Bacteria > Alphaproteobacteria > Alloyangia)
The steps and any description are KEGG's general ones. This genome's genes are matched to them by orthology.
Only part of this genome's gene assignments is listed here.

## Further reactions
* Acetaldehyde <=> Acetate. Acetaldehyde + NADP+ + H2O <=> Acetate + NADPH + H+ (R00711, EC 1.2.1.-). Catalysed by aldehyde dehydrogenase: CEW88_10975.
* Glycolate <=> Glyoxylate. Glycolate + NADP+ <=> Glyoxylate + NADPH + H+ (R00465, EC 1.1.1.79). Catalysed by glyoxylate/hydroxypyruvate reductase: CEW88_10635, CEW88_18480, CEW88_19260, CEW88_20135.
* Glycolate <=> Glyoxylate. Glycolate + Oxygen <=> Glyoxylate + Hydrogen peroxide (R00475, EC 1.1.3.15). Catalysed by glycolate dehydrogenase FAD-linked subunit: CEW88_00005; glycolate dehydrogenase FAD-binding subunit: CEW88_00010; glycolate dehydrogenase iron-sulfur subunit: CEW88_00015.
* Glycolate <=> Glyoxylate. Glycolate + Acceptor <=> Glyoxylate + Reduced acceptor (R00476, EC 1.1.99.14). Catalysed by glycolate dehydrogenase FAD-linked subunit: CEW88_00005; glycolate dehydrogenase FAD-binding subunit: CEW88_00010; glycolate dehydrogenase iron-sulfur subunit: CEW88_00015.
* Glycolate <=> Glyoxylate. Glycolate + NAD+ <=> Glyoxylate + NADH + H+ (R00717, EC 1.1.1.26). Catalysed by glyoxylate reductase: CEW88_00210.
* Succinate <=> Succinyl-CoA. Succinyl-CoA + Acetate <=> Acetyl-CoA + Succinate (R10343, EC 2.8.3.18). Catalysed by succinyl-CoA:acetate CoA-transferase: CEW88_11550.
* Fumarate + Acetoacetate <=> 4-Fumarylacetoacetate. Acetoacetate + Fumarate <=> 4-Fumarylacetoacetate + H2O (R01364, EC 3.7.1.2). Catalysed by fumarylacetoacetase: fahA (CEW88_22095).
* (S)-Malate <=> Glyoxylate. (S)-Malate + CoA <=> Acetyl-CoA + H2O + Glyoxylate (R00472, EC 2.3.3.9). Catalysed by malate synthase: CEW88_08080.
* Pyruvate <=> Phosphoenolpyruvate. ATP + Pyruvate <=> ADP + Phosphoenolpyruvate (R00200, EC 2.7.1.40). Catalysed by pyruvate kinase: pyk (CEW88_12580).
* Pyruvate <=> Acetyl-CoA. Pyruvate + CoA + NAD+ <=> Acetyl-CoA + CO2 + NADH + H+ (R00209, EC 1.2.1.104). Catalysed by pyruvate dehydrogenase E1 component subunit alpha: pdhA (CEW88_06505); pyruvate dehydrogenase E1 component subunit beta: CEW88_06500; pyruvate dehydrogenase E1 component: CEW88_21455; dihydrolipoyl dehydrogenase: lpdA (CEW88_09385), lpdA (CEW88_11230); pyruvate dehydrogenase E2 component (dihydrolipoyllysine-residue acetyltransferase): CEW88_06495.
* Pyruvate + Succinate semialdehyde <=> 2,4-Dihydroxyhept-2-enedioate. Succinate semialdehyde + Pyruvate <=> 2,4-Dihydroxyhept-2-enedioate (R01647, EC 4.1.2.52). Catalysed by 4-hydroxy-2-oxoheptanedioate aldolase: CEW88_08135.
* Succinate semialdehyde <=> Succinate. Succinate semialdehyde + NAD+ + H2O <=> Succinate + NADH + H+ (R00713, EC 1.2.1.16). Catalysed by succinate-semialdehyde dehydrogenase / glutarate-semialdehyde dehydrogenase: gabD.
* Succinate semialdehyde <=> Succinate. Succinate semialdehyde + NADP+ + H2O <=> Succinate + NADPH + H+ (R00714, EC 1.2.1.16, 1.2.1.79). Catalysed by succinate-semialdehyde dehydrogenase / glutarate-semialdehyde dehydrogenase: gabD.
* (S)-3-Hydroxybutanoyl-CoA <=> Acetoacetyl-CoA. (S)-3-Hydroxybutanoyl-CoA + NADP+ <=> Acetoacetyl-CoA + NADPH + H+ (R01976, EC 1.1.1.157). Catalysed by 3-hydroxybutyryl-CoA dehydrogenase: CEW88_12545.
* 3-Methyl-cis,cis-hexadienedioate <=> 3-Methylmuconolactone (R09229, EC 5.5.1.1). Catalysed by muconate cycloisomerase: CEW88_23375.
* L-Glutamate <=> L-Glutamine. 2 L-Glutamate + NADP+ <=> L-Glutamine + 2-Oxoglutarate + NADPH + H+ (R00114, EC 1.4.1.13). Catalysed by glutamate synthase (NADPH) large chain: CEW88_14580; glutamate synthase (NADPH) small chain: CEW88_14570.
* L-Glutamate <=> 2-Oxoglutarate. L-Glutamate + NAD+ + H2O <=> 2-Oxoglutarate + Ammonia + NADH + H+ (R00243, EC 1.4.1.3). Catalysed by glutamate dehydrogenase (NAD(P)+): CEW88_10440.
* 2-Oxoglutarate <=> Succinyl-CoA. 2-Oxoglutarate + CoA + NAD+ <=> Succinyl-CoA + CO2 + NADH + H+ (R08549, EC 1.2.1.105). Catalysed by 2-oxoglutarate dehydrogenase E1 component: CEW88_11210; dihydrolipoyl dehydrogenase: lpdA; 2-oxoglutarate dehydrogenase E2 component (dihydrolipoamide succinyltransferase): CEW88_11215.
* 4-Aminobutanoate <=> Succinate semialdehyde. 4-Aminobutanoate + Pyruvate <=> Succinate semialdehyde + L-Alanine (R10178, EC 2.6.1.96). Catalysed by 4-aminobutyrate---pyruvate transaminase: CEW88_05875.
* L-Glutamate <=> L-Glutamyl-tRNA(Glu). tRNA(Glu) + L-Glutamate + ATP <=> L-Glutamyl-tRNA(Glu) + Diphosphate + AMP (R05578, EC 6.1.1.17). Catalysed by glutamyl-tRNA synthetase: CEW88_01255, CEW88_07700.
* 5-Aminolevulinate <=> Porphobilinogen. 2 5-Aminolevulinate <=> Porphobilinogen + 2 H2O (R00036, EC 4.2.1.24). Catalysed by porphobilinogen synthase: CEW88_17865.
* Porphobilinogen <=> Hydroxymethylbilane. 4 Porphobilinogen + H2O <=> Hydroxymethylbilane + 4 Ammonia (R00084, EC 2.5.1.61). Catalysed by hydroxymethylbilane synthase: CEW88_17545.
* Hydroxymethylbilane <=> Uroporphyrinogen III. Hydroxymethylbilane <=> Uroporphyrinogen III + H2O (R03165, EC 4.2.1.75). Catalysed by uroporphyrinogen-III synthase: CEW88_00265.
* Uroporphyrinogen III <=> Precorrin 2. 2 S-Adenosyl-L-methionine + Uroporphyrinogen III <=> 2 S-Adenosyl-L-homocysteine + Precorrin 2 (R03194, EC 2.1.1.107). Catalysed by uroporphyrin-III C-methyltransferase: cobA (CEW88_01335), cobA (CEW88_06865).
* 3-Phospho-D-glycerate <=> 3-Phosphonooxypyruvate. 3-Phospho-D-glycerate + NAD+ <=> 3-Phosphonooxypyruvate + NADH + H+ (R01513, EC 1.1.1.95). Catalysed by D-3-phosphoglycerate dehydrogenase / 2-oxoglutarate reductase: CEW88_01800, CEW88_19475, CEW88_20035, CEW88_21360.
* D-Ribose 5-phosphate <=> 5-Phospho-alpha-D-ribose 1-diphosphate. ATP + D-Ribose 5-phosphate <=> AMP + 5-Phospho-alpha-D-ribose 1-diphosphate (R01049, EC 2.7.6.1). Catalysed by ribose-phosphate pyrophosphokinase: CEW88_02035.
* D-Lysine <=> 6-Amino-2-oxohexanoate. D-Lysine + 2-Oxo acid <=> 6-Amino-2-oxohexanoate + D-Amino acid (R02851, EC 2.6.1.21). Catalysed by D-alanine transaminase: CEW88_13320.
* L-Serine <=> O-Acetyl-L-serine. L-Serine + Acetyl-CoA <=> O-Acetyl-L-serine + CoA (R00586, EC 2.3.1.30). Catalysed by serine O-acetyltransferase: cysE (CEW88_06490), CEW88_16050.
* Hydrogen sulfide + O-Acetyl-L-serine <=> Acetate + L-Cysteine. O-Acetyl-L-serine + Hydrogen sulfide <=> L-Cysteine + Acetate (R00897, EC 2.5.1.47). Catalysed by cysteine synthase: CEW88_06920, CEW88_17415, cysK (CEW88_17665).
* L-Serine <=> 5,10-Methylenetetrahydromethanopterin. L-Serine + 5,6,7,8-Tetrahydromethanopterin <=> 5,10-Methylenetetrahydromethanopterin + Glycine + H2O (R09099, EC 2.1.2.1). Catalysed by glycine hydroxymethyltransferase: glyA.
* 2-Phospho-D-glycerate <=> 3-Phospho-D-glycerate (R01518, EC 5.4.2.12). Catalysed by 2,3-bisphosphoglycerate-independent phosphoglycerate mutase: CEW88_12735.
* alpha-D-Glucose 6-phosphate <=> beta-D-Fructose 6-phosphate (R02740, EC 5.3.1.9). Catalysed by glucose-6-phosphate isomerase: CEW88_06970.
* Homogentisate <=> 4-Maleylacetoacetate. Homogentisate + Oxygen <=> 4-Maleylacetoacetate (R02519, EC 1.13.11.5). Catalysed by homogentisate 1,2-dioxygenase: CEW88_22090.
* 4-Maleylacetoacetate <=> 4-Fumarylacetoacetate (R03181, EC 5.2.1.2). Catalysed by maleylacetoacetate isomerase: maiA (CEW88_22115).
* 3-Fumarylpyruvate <=> Fumarate + Pyruvate. 3-Fumarylpyruvate + H2O <=> Fumarate + Pyruvate (R01085, EC 3.7.1.20). Catalysed by fumarylpyruvate hydrolase: CEW88_16725.
* Phenol <=> Catechol. Phenol + Oxygen + NADPH + H+ <=> Catechol + NADP+ + H2O (R00815, EC 1.14.13.7). Catalysed by phenol 2-monooxygenase (NADPH): CEW88_03045.
* 3,4-Dihydroxybenzoate <=> 3-Carboxy-cis,cis-muconate. 3,4-Dihydroxybenzoate + Oxygen <=> 3-Carboxy-cis,cis-muconate (R01631, EC 1.13.11.3). Catalysed by protocatechuate 3,4-dioxygenase, alpha subunit: pcaG (CEW88_20730); protocatechuate 3,4-dioxygenase, beta subunit: pcaH (CEW88_20735).
* Formate <=> CO2. Formate + NAD+ <=> H+ + CO2 + NADH (R00519, EC 1.17.1.9). Catalysed by formate dehydrogenase major subunit: CEW88_21005, CEW88_21060; formate dehydrogenase beta subunit: CEW88_21065.
* 4-Hydroxybenzoate <=> 3,4-Dihydroxybenzoate. 4-Hydroxybenzoate + Oxygen + NADPH + H+ <=> 3,4-Dihydroxybenzoate + NADP+ + H2O (R01298, EC 1.14.13.2). Catalysed by p-hydroxybenzoate 3-monooxygenase: pobA (CEW88_20955).
* 4-Hydroxybenzoate <=> 4-Hydroxybenzoyl-CoA. 4-Hydroxybenzoyl-CoA + H2O <=> 4-Hydroxybenzoate + CoA (R01301, EC 3.1.2.23). Catalysed by 4-hydroxybenzoyl-CoA thioesterase: CEW88_22150, CEW88_22165.
* 2,3-Dihydroxytoluene <=> 2-Hydroxy-6-keto-2,4-heptadienoate. 2,3-Dihydroxytoluene + Oxygen <=> 2-Hydroxy-6-keto-2,4-heptadienoate (R04089, EC 1.13.11.2). Catalysed by catechol 2,3-dioxygenase: CEW88_04040.
* Formaldehyde <=> S-(Hydroxymethyl)glutathione. Glutathione + Formaldehyde <=> S-(Hydroxymethyl)glutathione (R06982, EC 4.4.1.22). Catalysed by S-(hydroxymethyl)glutathione synthase: gfa (CEW88_21860).
* S-(Hydroxymethyl)glutathione <=> S-Formylglutathione. S-(Hydroxymethyl)glutathione + NAD+ <=> S-Formylglutathione + NADH + H+ (R06983, EC 1.1.1.284). Catalysed by S-(hydroxymethyl)glutathione dehydrogenase / alcohol dehydrogenase: CEW88_02405, CEW88_18445, CEW88_21805.
* S-Formylglutathione <=> Formate. S-Formylglutathione + H2O <=> Formate + Glutathione (R00527, EC 3.1.2.12). Catalysed by S-formylglutathione hydrolase: fghA (CEW88_12950), fghA (CEW88_21800).
* 3-Cresol <=> 2,3-Dihydroxytoluene. 3-Cresol + Oxygen + NADPH + H+ <=> 2,3-Dihydroxytoluene + NADP+ + H2O (R03566, EC 1.14.13.7). Catalysed by phenol 2-monooxygenase (NADPH): CEW88_03045.
* Coenzyme F420 <=> Reduced coenzyme F420. Coenzyme F420 + Hydrogen <=> Reduced coenzyme F420 (R03025, EC 1.12.98.1). Catalysed by coenzyme F420 hydrogenase subunit beta: CEW88_22385.
* 2-Dehydro-3-deoxy-D-gluconate <=> (4S)-4,6-Dihydroxy-2,5-dioxohexanoate. 2-Dehydro-3-deoxy-D-gluconate + NAD+ <=> (4S)-4,6-Dihydroxy-2,5-dioxohexanoate + NADH + H+ (R01542, EC 1.1.1.127). Catalysed by 2-dehydro-3-deoxy-D-gluconate 5-dehydrogenase: kduD (CEW88_05400).
* L-Aspartate 4-semialdehyde <=> (2S,4S)-4-Hydroxy-2,3,4,5-tetrahydrodipicolinate. L-Aspartate 4-semialdehyde + Pyruvate <=> (2S,4S)-4-Hydroxy-2,3,4,5-tetrahydrodipicolinate + H2O (R10147, EC 4.3.3.7). Catalysed by 4-hydroxy-tetrahydrodipicolinate synthase: CEW88_13850, CEW88_19295, CEW88_21440, CEW88_24205.
* 5-Hydroxyectoine <=> (2S,3S)-2-Acetamido-3-hydroxy-4-aminobutyrate. 5-Hydroxyectoine + H2O <=> (2S,3S)-2-Acetamido-3-hydroxy-4-aminobutyrate (R13638, EC 3.5.4.44). Catalysed by ectoine hydrolase: doeA.
* 3-Hydroxypimeloyl-CoA <=> 3-Oxopimeloyl-CoA. 3-Hydroxypimeloyl-CoA + NAD+ <=> 3-Oxopimeloyl-CoA + NADH + H+ (R05305, EC 1.1.1.35). Catalysed by 3-hydroxyacyl-CoA dehydrogenase / enoyl-CoA hydratase / 3-hydroxybutyryl-CoA epimerase: CEW88_11080; 3-hydroxyacyl-CoA dehydrogenase: CEW88_05475, CEW88_22720, CEW88_23085.
* 3-Oxopimeloyl-CoA <=> Glutaryl-CoA. 3-Oxopimeloyl-CoA + CoA <=> Glutaryl-CoA + Acetyl-CoA (R05586, EC 2.3.1.16). Catalysed by acetyl-CoA acyltransferase: CEW88_23080.
* Xanthine <=> Urate. Xanthine + NAD+ + H2O <=> Urate + NADH + H+ (R02103, EC 1.17.1.4). Catalysed by xanthine dehydrogenase YagR molybdenum-binding subunit: CEW88_16695, CEW88_23240; xanthine dehydrogenase YagS FAD-binding subunit: CEW88_16690, CEW88_23245; xanthine dehydrogenase small subunit: xdhA (CEW88_13180), xdhA (CEW88_19955); xanthine dehydrogenase large subunit: CEW88_13175, xdhB (CEW88_19960); xanthine dehydrogenase YagT iron-sulfur-binding subunit: CEW88_23250.
* 5-Hydroxyisourate <=> 5-Hydroxy-2-oxo-4-ureido-2,5-dihydro-1H-imidazole-5-carboxylate. 5-Hydroxyisourate + H2O <=> 5-Hydroxy-2-oxo-4-ureido-2,5-dihydro-1H-imidazole-5-carboxylate (R06601, EC 3.5.2.17). Catalysed by 5-hydroxyisourate hydrolase: uraH (CEW88_20940).
* (S)-Allantoin <=> Allantoate. (S)-Allantoin + H2O <=> Allantoate (R02425, EC 3.5.2.5). Catalysed by allantoinase: uraD (CEW88_14515), uraD (CEW88_20020).
* Urea <=> HCO3- + Ammonia. Urea + 2 H2O <=> HCO3- + 2 Ammonia (R13420, EC 3.5.1.5). Catalysed by urease subunit alpha: ureC (CEW88_10335); urease subunit beta: CEW88_10360; urease subunit gamma: CEW88_10365.
* Ammonia <=> L-Glutamine. ATP + L-Glutamate + Ammonia <=> ADP + Orthophosphate + L-Glutamine (R00253, EC 6.3.1.2). Catalysed by glutamine synthetase: CEW88_03465, CEW88_03475, CEW88_04300, glnA (CEW88_06095).
* Allantoate <=> (S)-Ureidoglycine. Allantoate + H2O <=> (S)-Ureidoglycine + Ammonia + CO2 (R02423, EC 3.5.3.9). Catalysed by allantoate deiminase: CEW88_20285.
* (S)-Ureidoglycine <=> (S)-Ureidoglycolate. (S)-Ureidoglycine + H2O <=> (S)-Ureidoglycolate + Ammonia (R05554, EC 3.5.3.26). Catalysed by (S)-ureidoglycine aminohydrolase: CEW88_14510, CEW88_19980.
* (S)-Allantoin <=> (R)(-)-Allantoin (R03925, EC 5.1.99.3). Catalysed by allantoin racemase: CEW88_01330.
* Urate <=> 5-Hydroxyisourate. Urate + NADH + H+ + Oxygen <=> 5-Hydroxyisourate + NAD+ + H2O (R09514, EC 1.14.13.113). Catalysed by FAD-dependent urate hydroxylase: CEW88_03975.
* Acrylic acid <=> Acrylamide. Acrylic acid + Ammonia <=> Acrylamide + H2O (R05551, EC 3.5.1.4). Catalysed by amidase: CEW88_09700, CEW88_18475.
* 3'-Phosphoadenylyl sulfate <=> Adenylyl sulfate. 3'-Phosphoadenylyl sulfate + H2O <=> Adenylyl sulfate + Orthophosphate (R00508, EC 3.1.3.7). Catalysed by 3'(2'), 5'-bisphosphate nucleotidase: cysQ (CEW88_02530).
* Sulfite <=> Sulfate. Sulfite + Quinone + H2O <=> Sulfate + Hydroquinone (R11487, EC 1.8.5.6). Catalysed by sulfite dehydrogenase (quinone) subunit SoeA: CEW88_00080.
* O-Succinyl-L-homoserine + Hydrogen sulfide <=> L-Homocysteine + Succinate (R01288, EC 2.5.1.-). Catalysed by O-succinylhomoserine sulfhydrylase: metZ (CEW88_05685).
* 3-Oxoadipate <=> 3-Oxoadipyl-CoA. Succinyl-CoA + 3-Oxoadipate <=> Succinate + 3-Oxoadipyl-CoA (R02990, EC 2.8.3.6). Catalysed by 3-oxoadipate CoA-transferase, alpha subunit: CEW88_09760; 3-oxoadipate CoA-transferase, beta subunit: CEW88_09755.
* Anthranilate <=> Anthraniloyl-CoA. ATP + Anthranilate + CoA <=> AMP + Diphosphate + Anthraniloyl-CoA (R00982, EC 6.2.1.32). Catalysed by 2-aminobenzoate-CoA ligase: CEW88_22255.
* Anthraniloyl-CoA <=> 2-Amino-5-oxocyclohex-1-enecarbonyl-CoA. Anthraniloyl-CoA + Oxygen + 2 NADH + 2 H+ <=> 2-Amino-5-oxocyclohex-1-enecarbonyl-CoA + H2O + 2 NAD+ (R03998, EC 1.14.13.40). Catalysed by anthraniloyl-CoA monooxygenase: CEW88_22155.
* Anthraniloyl-CoA <=> 2-Amino-5-oxocyclohex-1-enecarbonyl-CoA. Anthraniloyl-CoA + Oxygen + 2 NADPH + 2 H+ <=> 2-Amino-5-oxocyclohex-1-enecarbonyl-CoA + H2O + 2 NADP+ (R03999, EC 1.14.13.40). Catalysed by anthraniloyl-CoA monooxygenase: CEW88_22155.
* Thiosulfate <=> Sulfite. Thiosulfate + Cyanide ion <=> Sulfite + Thiocyanate (R01931, EC 2.8.1.1). Catalysed by thiosulfate/3-mercaptopyruvate sulfurtransferase: CEW88_14525, CEW88_14625.
* D-Glucose 1-phosphate <=> UDP-glucose. UTP + D-Glucose 1-phosphate <=> Diphosphate + UDP-glucose (R00289, EC 2.7.7.9). Catalysed by UTP--glucose-1-phosphate uridylyltransferase: galU (CEW88_02520), CEW88_07490.
* UDP-glucose <=> UDP-glucuronate. UDP-glucose + H2O + 2 NAD+ <=> UDP-glucuronate + 2 NADH + 2 H+ (R00286, EC 1.1.1.22). Catalysed by UDPglucose 6-dehydrogenase: CEW88_14395, CEW88_23685.
* O-Phospho-L-serine <=> L-Serine. O-Phospho-L-serine + H2O <=> L-Serine + Orthophosphate (R00582, EC 3.1.3.3). Catalysed by phosphoserine phosphatase: serB (CEW88_12310).
* Ethanol <=> Acetaldehyde. Ethanol + NAD+ <=> Acetaldehyde + NADH + H+ (R00754, EC 1.1.1.1). Catalysed by S-(hydroxymethyl)glutathione dehydrogenase / alcohol dehydrogenase: CEW88_02405, CEW88_18445, CEW88_21805.
* D-Fructose 1-phosphate <=> Glycerone phosphate. D-Fructose 1-phosphate <=> Glycerone phosphate + D-Glyceraldehyde (R02568, EC 4.1.2.13). Catalysed by fructose-bisphosphate aldolase, class I: CEW88_08110.
* alpha-D-Glucose <=> beta-D-Glucose (R01602, EC 5.1.3.3). Catalysed by aldose 1-epimerase: CEW88_14245.
* D-Glucono-1,5-lactone <=> D-Gluconic acid. D-Glucono-1,5-lactone + H2O <=> D-Gluconic acid (R01519, EC 3.1.1.17). Catalysed by gluconolactonase: CEW88_16915.
* beta-D-Glucose <=> beta-D-Glucose 6-phosphate. ATP + beta-D-Glucose <=> ADP + beta-D-Glucose 6-phosphate (R01600, EC 2.7.1.2). Catalysed by glucokinase: CEW88_07095.
* alpha-D-Glucose <=> alpha-D-Glucose 6-phosphate. ATP + alpha-D-Glucose <=> ADP + alpha-D-Glucose 6-phosphate (R01786, EC 2.7.1.2). Catalysed by glucokinase: CEW88_07095.
* D-Glucose 1-phosphate <=> alpha-D-Glucose 6-phosphate (R00959, EC 5.4.2.2). Catalysed by phosphoglucomutase: CEW88_07060.
* Pyridoxamine <=> Pyridoxal. Pyridoxamine + H2O + Oxygen <=> Pyridoxal + Ammonia + Hydrogen peroxide (R01710, EC 1.4.3.5). Catalysed by pyridoxamine 5'-phosphate oxidase: pdxH (CEW88_07585).
* Pyridoxine <=> Pyridoxal. Pyridoxine + Oxygen <=> Pyridoxal + Hydrogen peroxide (R01711, EC 1.4.3.5). Catalysed by pyridoxamine 5'-phosphate oxidase: pdxH.
* O-Phospho-L-homoserine <=> L-Threonine. O-Phospho-L-homoserine + H2O <=> L-Threonine + Orthophosphate (R01466, EC 4.2.3.1). Catalysed by threonine synthase: CEW88_10735.
* L-Threonine <=> Glycine. L-Threonine <=> Glycine + Acetaldehyde (R00751, EC 4.1.2.48). Catalysed by threonine aldolase: CEW88_12660.
* L-Homoserine <=> L-Aspartate 4-semialdehyde. L-Homoserine + NAD+ <=> L-Aspartate 4-semialdehyde + NADH + H+ (R01773, EC 1.1.1.3). Catalysed by homoserine dehydrogenase: CEW88_09865.
* L-Homoserine <=> L-Aspartate 4-semialdehyde. L-Homoserine + NADP+ <=> L-Aspartate 4-semialdehyde + NADPH + H+ (R01775, EC 1.1.1.3). Catalysed by homoserine dehydrogenase: CEW88_09865.
* L-Homoserine <=> O-Succinyl-L-homoserine. Succinyl-CoA + L-Homoserine <=> CoA + O-Succinyl-L-homoserine (R01777, EC 2.3.1.46). Catalysed by homoserine O-succinyltransferase/O-acetyltransferase: CEW88_08320.
* L-Rhamnose <=> L-Rhamnulose (R02437, EC 5.3.1.14). Catalysed by L-rhamnose isomerase / sugar isomerase: rhaI (CEW88_14165).
* (S)-Lactate <=> Pyruvate. (S)-Lactate + NAD+ <=> Pyruvate + NADH + H+ (R00703, EC 1.1.1.27). Catalysed by L-lactate dehydrogenase: CEW88_12490.
* 2-Dehydro-3-deoxy-L-rhamnonate <=> 2,4-Diketo-3-deoxy-L-fuconate. 2-Dehydro-3-deoxy-L-rhamnonate + NAD+ <=> 2,4-Diketo-3-deoxy-L-fuconate + NADH + H+ (R11339, EC 1.1.1.401). Catalysed by 2-dehydro-3-deoxy-L-rhamnonate dehydrogenase (NAD+): CEW88_23325.
* D-Mannonate <=> D-Fructuronate. D-Mannonate + NAD+ <=> D-Fructuronate + NADH + H+ (R02454, EC 1.1.1.57). Catalysed by fructuronate reductase: CEW88_20685.
* (4R,7R)-4-Isopropenyl-7-methyl-2-oxo-oxepanone <=> (3R)-6-Hydroxy-3-isopropenyl-heptanoate. (4R,7R)-4-Isopropenyl-7-methyl-2-oxo-oxepanone + H2O <=> (3R)-6-Hydroxy-3-isopropenyl-heptanoate (R06390, EC 3.1.1.83). Catalysed by epsilon-lactone hydrolase: CEW88_11820.
* epsilon-Caprolactone <=> 6-Hydroxyhexanoic acid. epsilon-Caprolactone + H2O <=> 6-Hydroxyhexanoic acid (R03751, EC 3.1.1.17, 3.1.1.83). Catalysed by gluconolactonase: CEW88_16915; epsilon-lactone hydrolase: CEW88_11820.
* 4-Hydroxyphenylacetate <=> 3,4-Dihydroxyphenylacetate. 4-Hydroxyphenylacetate + Oxygen + NADH + H+ <=> 3,4-Dihydroxyphenylacetate + NAD+ + H2O (R02698, EC 1.14.14.9). Catalysed by flavin reductase (NADH): CEW88_22145.
* N-Succinyl-LL-2,6-diaminoheptanedioate <=> LL-2,6-Diaminoheptanedioate. N-Succinyl-LL-2,6-diaminoheptanedioate + H2O <=> Succinate + LL-2,6-Diaminoheptanedioate (R02734, EC 3.5.1.18). Catalysed by succinyl-diaminopimelate desuccinylase: CEW88_01955, CEW88_12690.
* LL-2,6-Diaminoheptanedioate <=> meso-2,6-Diaminoheptanedioate (R02735, EC 5.1.1.7). Catalysed by diaminopimelate epimerase: CEW88_02915.
* meso-2,6-Diaminoheptanedioate <=> L-Lysine. meso-2,6-Diaminoheptanedioate <=> L-Lysine + CO2 (R00451, EC 4.1.1.20). Catalysed by diaminopimelate decarboxylase: lysA (CEW88_01095).
* 2-Carboxy-2,5-dihydro-5-oxofuran-2-acetate <=> 3-Carboxy-cis,cis-muconate (R03307, EC 5.5.1.2). Catalysed by 3-carboxy-cis,cis-muconate cycloisomerase: CEW88_12010, CEW88_20725.
* 2-Carboxy-2,5-dihydro-5-oxofuran-2-acetate <=> 2-Oxo-2,3-dihydrofuran-5-acetate. 2-Carboxy-2,5-dihydro-5-oxofuran-2-acetate <=> 2-Oxo-2,3-dihydrofuran-5-acetate + CO2 (R03470, EC 4.1.1.44). Catalysed by 4-carboxymuconolactone decarboxylase: CEW88_09075, pcaC (CEW88_20740).
* D-Allose 6-phosphate <=> D-Allulose 6-phosphate (R09030, EC 5.3.1.6). Catalysed by ribose 5-phosphate isomerase B: rpiB.
* 3-Hydroxy-3-(4-methylpent-3-en-1-yl)glutaryl-CoA <=> 7-Methyl-3-oxo-6-octenoyl-CoA. 3-Hydroxy-3-(4-methylpent-3-en-1-yl)glutaryl-CoA <=> 7-Methyl-3-oxo-6-octenoyl-CoA + Acetate (R08090, EC 4.1.3.4). Catalysed by hydroxymethylglutaryl-CoA lyase: CEW88_09165, CEW88_22985.
* 7-Methyl-3-oxo-6-octenoyl-CoA <=> 5-Methylhex-4-enoyl-CoA + Acetyl-CoA. 7-Methyl-3-oxo-6-octenoyl-CoA + CoA <=> 5-Methylhex-4-enoyl-CoA + Acetyl-CoA (R08091, EC 2.3.1.16). Catalysed by acetyl-CoA acyltransferase: CEW88_23080.
* (2E)-5-Methylhexa-2,4-dienoyl-CoA <=> 3-Hydroxy-5-methylhex-4-enoyl-CoA. (2E)-5-Methylhexa-2,4-dienoyl-CoA + H2O <=> 3-Hydroxy-5-methylhex-4-enoyl-CoA (R08093, EC 4.2.1.17). Catalysed by 3-hydroxyacyl-CoA dehydrogenase / enoyl-CoA hydratase / 3-hydroxybutyryl-CoA epimerase: CEW88_11080.
* 3-Hydroxy-5-methylhex-4-enoyl-CoA <=> 5-Methyl-3-oxo-4-hexenoyl-CoA. 3-Hydroxy-5-methylhex-4-enoyl-CoA + NAD+ <=> 5-Methyl-3-oxo-4-hexenoyl-CoA + NADH + H+ (R08094, EC 1.1.1.35). Catalysed by 3-hydroxyacyl-CoA dehydrogenase / enoyl-CoA hydratase / 3-hydroxybutyryl-CoA epimerase: CEW88_11080.
* 5-Methyl-3-oxo-4-hexenoyl-CoA <=> 3-Methylcrotonyl-CoA. 5-Methyl-3-oxo-4-hexenoyl-CoA + CoA <=> 3-Methylcrotonyl-CoA + Acetyl-CoA (R08095, EC 2.3.1.16). Catalysed by acetyl-CoA acyltransferase: CEW88_23080.
* O-Phospho-L-serine <=> 3-Phosphonooxypyruvate. O-Phospho-L-serine + 2-Oxoglutarate <=> 3-Phosphonooxypyruvate + L-Glutamate (R04173, EC 2.6.1.52). Catalysed by phosphoserine aminotransferase: CEW88_01795.
* 2,3,4,5-Tetrahydrodipicolinate <=> (2S,4S)-4-Hydroxy-2,3,4,5-tetrahydrodipicolinate. 2,3,4,5-Tetrahydrodipicolinate + NAD+ + H2O <=> (2S,4S)-4-Hydroxy-2,3,4,5-tetrahydrodipicolinate + NADH + H+ (R04198, EC 1.17.1.8). Catalysed by 4-hydroxy-tetrahydrodipicolinate reductase: CEW88_13910.
* 2,3,4,5-Tetrahydrodipicolinate <=> (2S,4S)-4-Hydroxy-2,3,4,5-tetrahydrodipicolinate. 2,3,4,5-Tetrahydrodipicolinate + NADP+ + H2O <=> (2S,4S)-4-Hydroxy-2,3,4,5-tetrahydrodipicolinate + NADPH + H+ (R04199, EC 1.17.1.8). Catalysed by 4-hydroxy-tetrahydrodipicolinate reductase: CEW88_13910.
* 3-Chloro-cis,cis-muconate <=> Protoanemonin. 3-Chloro-cis,cis-muconate <=> Protoanemonin + Hydrochloric acid + CO2 (R05390, EC 5.5.1.1). Catalysed by muconate cycloisomerase: CEW88_23375.
* 2,3,4,5-Tetrahydrodipicolinate <=> N-Succinyl-2-L-amino-6-oxoheptanedioate. Succinyl-CoA + 2,3,4,5-Tetrahydrodipicolinate + H2O <=> CoA + N-Succinyl-2-L-amino-6-oxoheptanedioate (R04365, EC 2.3.1.117). Catalysed by 2,3,4,5-tetrahydropyridine-2,6-dicarboxylate N-succinyltransferase: dapD (CEW88_01725).
* N-Succinyl-LL-2,6-diaminoheptanedioate <=> N-Succinyl-2-L-amino-6-oxoheptanedioate. N-Succinyl-LL-2,6-diaminoheptanedioate + 2-Oxoglutarate <=> N-Succinyl-2-L-amino-6-oxoheptanedioate + L-Glutamate (R04475, EC 2.6.1.17). Catalysed by acetylornithine/N-succinyldiaminopimelate aminotransferase: CEW88_04245.
* (1E,3E)-4-Hydroxybuta-1,3-diene-1,2,4-tricarboxylate <=> (1E)-4-Oxobut-1-ene-1,2,4-tricarboxylate. (1E)-4-Oxobut-1-ene-1,2,4-tricarboxylate <=> (1E,3E)-4-Hydroxybuta-1,3-diene-1,2,4-tricarboxylate (R07839, EC 5.3.2.8). Catalysed by 4-oxalomesaconate tautomerase: CEW88_19485.
* 3-Sulfocatechol <=> 2-Hydroxymuconate. 3-Sulfocatechol + Oxygen + H2O <=> 2-Hydroxymuconate + Sulfite (R07795, EC 1.13.11.2). Catalysed by catechol 2,3-dioxygenase: CEW88_04040.
* Ethanol <=> Acetaldehyde. Ethanol + 2 Ferricytochrome c <=> 2 Ferrocytochrome c + Acetaldehyde + 2 H+ (R05198, EC 1.1.2.8). Catalysed by alcohol dehydrogenase (cytochrome c): CEW88_21715.
* 2-Chloroethanol <=> Chloroacetaldehyde. 2-Chloroethanol + 2 Ferricytochrome c <=> Chloroacetaldehyde + 2 Ferrocytochrome c + 2 H+ (R05285, EC 1.1.2.8). Catalysed by alcohol dehydrogenase (cytochrome c): CEW88_21715.
* Chloroacetaldehyde <=> Chloroacetic acid. Chloroacetaldehyde + NAD+ + H2O <=> Chloroacetic acid + NADH + H+ (R05286, EC 1.2.1.3). Catalysed by aldehyde dehydrogenase (NAD+): CEW88_12450, CEW88_13950, CEW88_14550, CEW88_16075, CEW88_19170, CEW88_21110.
* Chloroacetic acid <=> Glycolate. Chloroacetic acid + H2O <=> Glycolate + Hydrochloric acid (R05287, EC 3.8.1.2). Catalysed by 2-haloacid dehalogenase: CEW88_11985, CEW88_12940, CEW88_19245.
* 4-Methylmuconolactone <=> 3-Methyl-cis,cis-hexadienedioate (R05300, EC 5.5.1.1). Catalysed by muconate cycloisomerase: CEW88_23375.
* trans-3-Chloro-2-propene-1-ol <=> trans-3-Chloroallyl aldehyde. trans-3-Chloro-2-propene-1-ol + NAD+ <=> trans-3-Chloroallyl aldehyde + NADH + H+ (R05233, EC 1.1.1.1). Catalysed by S-(hydroxymethyl)glutathione dehydrogenase / alcohol dehydrogenase: CEW88_02405, CEW88_18445, CEW88_21805.
* trans-3-Chloroallyl aldehyde <=> trans-3-Chloroacrylic acid. trans-3-Chloroallyl aldehyde + H2O <=> trans-3-Chloroacrylic acid + 2 H+ (R05237, EC 1.2.1.3). Catalysed by aldehyde dehydrogenase (NAD+): CEW88_12450, CEW88_13950, CEW88_14550, CEW88_16075, CEW88_19170, CEW88_21110.
* cis-3-Chloro-2-propene-1-ol <=> cis-3-Chloroallyl aldehyde. cis-3-Chloro-2-propene-1-ol + NAD+ <=> cis-3-Chloroallyl aldehyde + NADH + H+ (R05234, EC 1.1.1.1). Catalysed by S-(hydroxymethyl)glutathione dehydrogenase / alcohol dehydrogenase: CEW88_02405, CEW88_18445, CEW88_21805.
* cis-3-Chloroallyl aldehyde <=> cis-3-Chloroacrylic acid. cis-3-Chloroallyl aldehyde + H2O <=> cis-3-Chloroacrylic acid + 2 H+ (R05238, EC 1.2.1.3). Catalysed by aldehyde dehydrogenase (NAD+): CEW88_12450, CEW88_13950, CEW88_14550, CEW88_16075, CEW88_19170, CEW88_21110.
* 3-Vinylcatechol <=> 2-Hydroxy-6-oxoocta-2,4,7-trienoate. 3-Vinylcatechol + Oxygen <=> 2-Hydroxy-6-oxoocta-2,4,7-trienoate (R05404, EC 1.13.11.2). Catalysed by catechol 2,3-dioxygenase: CEW88_04040.
* Benzoylacetyl-CoA <=> Benzoyl-CoA. Benzoylacetyl-CoA + CoA <=> Benzoyl-CoA + Acetyl-CoA (R05506, EC 2.3.1.16). Catalysed by acetyl-CoA acyltransferase: CEW88_23080.
* 3-(3-Hydroxyphenyl)propanoic acid <=> 3-(2,3-Dihydroxyphenyl)propanoate. 3-(3-Hydroxyphenyl)propanoic acid + Oxygen + NADH + H+ <=> 3-(2,3-Dihydroxyphenyl)propanoate + H2O + NAD+ (R06786, EC 1.14.13.127). Catalysed by 3-(3-hydroxy-phenyl)propionate hydroxylase: CEW88_22105.
* Phenylpropanoate <=> cis-3-(Carboxy-ethyl)-3,5-cyclo-hexadiene-1,2-diol. Phenylpropanoate + Oxygen + NADH + H+ <=> cis-3-(Carboxy-ethyl)-3,5-cyclo-hexadiene-1,2-diol + NAD+ (R06782, EC 1.14.12.19). Catalysed by 3-phenylpropionate/trans-cinnamate dioxygenase ferredoxin reductase component: CEW88_02070, CEW88_21390.
* 4-Chlorocatechol <=> 5-Chloro-2-hydroxymuconic semialdehyde. 4-Chlorocatechol + Oxygen <=> 5-Chloro-2-hydroxymuconic semialdehyde (R05406, EC 1.13.11.2). Catalysed by catechol 2,3-dioxygenase: CEW88_04040.
* D-Mannonate <=> 2-Dehydro-3-deoxy-D-gluconate. D-Mannonate <=> 2-Dehydro-3-deoxy-D-gluconate + H2O (R05606, EC 4.2.1.8). Catalysed by mannonate dehydratase: uxuA (CEW88_20690).
* Ferulate <=> Feruloyl-CoA. Ferulate + CoA + ATP <=> Feruloyl-CoA + Products of ATP breakdown (R05744, EC 6.2.1.34). Catalysed by trans-feruloyl-CoA synthase: CEW88_03010.
* (4S,7R)-4-Isopropenyl-7-methyl-2-oxo-oxepanone <=> (3S)-6-Hydroxy-3-isopropenyl-heptanoate. (4S,7R)-4-Isopropenyl-7-methyl-2-oxo-oxepanone + H2O <=> (3S)-6-Hydroxy-3-isopropenyl-heptanoate (R06392, EC 3.1.1.83). Catalysed by epsilon-lactone hydrolase: CEW88_11820.
* 4-Hydroxyphenacyl alcohol <=> 4-Hydroxybenzoate. 4-Hydroxyphenacyl alcohol + Oxygen <=> 4-Hydroxybenzoate + Formate (R01305, EC 1.13.11.41). Catalysed by 2,4'-dihydroxyacetophenone dioxygenase: CEW88_20270.
* 1-Hydroxymethylnaphthalene <=> 1-Naphthaldehyde. 1-Hydroxymethylnaphthalene + NAD+ <=> 1-Naphthaldehyde + NADH + H+ (R06917, EC 1.1.1.1). Catalysed by S-(hydroxymethyl)glutathione dehydrogenase / alcohol dehydrogenase: CEW88_02405, CEW88_18445, CEW88_21805.
* (2-Naphthyl)methanol <=> 2-Naphthaldehyde. (2-Naphthyl)methanol + NAD+ <=> 2-Naphthaldehyde + NADH + H+ (R06927, EC 1.1.1.1). Catalysed by S-(hydroxymethyl)glutathione dehydrogenase / alcohol dehydrogenase: CEW88_02405, CEW88_18445, CEW88_21805.
* 2-Phenylacetamide <=> Phenylacetic acid. 2-Phenylacetamide + H2O <=> Phenylacetic acid + Ammonia (R02540, EC 3.5.1.4). Catalysed by amidase: CEW88_09700, CEW88_18475.
* Phenylacetonitrile <=> Phenylacetic acid. Phenylacetonitrile + 2 H2O <=> Phenylacetic acid + Ammonia (R07855, EC 3.5.5.1). Catalysed by nitrilase: CEW88_08565, CEW88_19585.
* 3-Hydroxy-5-oxohexanoate <=> 3-Hydroxy-5-oxohexanoyl-CoA. 3-Hydroxy-5-oxohexanoate + Acetyl-CoA <=> 3-Hydroxy-5-oxohexanoyl-CoA + Acetate (R07832, EC 2.8.3.8). Catalysed by acetate CoA/acetoacetate CoA-transferase alpha subunit: CEW88_00975; acetate CoA/acetoacetate CoA-transferase beta subunit: CEW88_00980.
* Benzonitrile <=> Benzoate. Benzonitrile + 2 H2O <=> Benzoate + Ammonia (R05591, EC 3.5.5.1). Catalysed by nitrilase: CEW88_08565, CEW88_19585.
* Benzamide <=> Benzoate. Benzamide + H2O <=> Benzoate + Ammonia (R05590, EC 3.5.1.4). Catalysed by amidase: CEW88_09700, CEW88_18475.
* 3-Fluoro-cis,cis-muconate <=> 4-Fluoromuconolactone (R08116, EC 5.5.1.1). Catalysed by muconate cycloisomerase: CEW88_23375.
* L-Fucose <=> L-Fucono-1,5-lactone. L-Fucose + NAD+ <=> L-Fucono-1,5-lactone + NADH + H+ (R08926, EC 1.1.1.122). Catalysed by D-threo-aldose 1-dehydrogenase: CEW88_19320, CEW88_21375.
* L-Fuconate <=> 2-Dehydro-3-deoxy-L-fuconate. L-Fuconate <=> 2-Dehydro-3-deoxy-L-fuconate + H2O (R03688, EC 4.2.1.68). Catalysed by L-fuconate dehydratase: CEW88_17480.
* 2-Dehydro-3-deoxy-L-fuconate <=> 2,4-Diketo-3-deoxy-L-fuconate. 2-Dehydro-3-deoxy-L-fuconate + NAD+ <=> 2,4-Diketo-3-deoxy-L-fuconate + NADH + H+ (R10690, EC 1.1.1.434). Catalysed by 2-dehydro-3-deoxy-L-fuconate 4-dehydrogenase: CEW88_04535.
* D-erythro-3-Hydroxyaspartate <=> Glyoxylate + Glycine. D-erythro-3-Hydroxyaspartate <=> Glycine + Glyoxylate (R09718, EC 4.1.3.41). Catalysed by 3-hydroxy-D-aspartate aldolase: CEW88_20000.
* 3,24-Dioxocholest-4-en-26-oyl-CoA <=> 3-Oxochol-4-en-24-oyl-CoA. 3,24-Dioxocholest-4-en-26-oyl-CoA + CoA <=> 3-Oxochol-4-en-24-oyl-CoA + Propanoyl-CoA (R13467, EC 2.3.1.16). Catalysed by acetyl-CoA acyltransferase: CEW88_23080.
* 3,22-Dioxochol-4-en-24-oyl-CoA <=> 3-Oxopregnene-20-carboxyl-CoA. 3,22-Dioxochol-4-en-24-oyl-CoA + CoA <=> 3-Oxopregnene-20-carboxyl-CoA + Acetyl-CoA (R13471, EC 2.3.1.16). Catalysed by acetyl-CoA acyltransferase: CEW88_23080.
* 3-[(3aS,4S,5R,7aS)-5-Hydroxy-7a-methyl-1-oxooctahydro-1H-inden-4-yl]-3-oxopropanoyl-CoA <=> (3aS,4S,5R,7aS)-5-Hydroxy-7a-methyl-1-oxooctahydro-1H-indene-4-carboxyl-CoA + Acetyl-CoA. 3-[(3aS,4S,5R,7aS)-5-Hydroxy-7a-methyl-1-oxooctahydro-1H-inden-4-yl]-3-oxopropanoyl-CoA + CoA <=> (3aS,4S,5R,7aS)-5-Hydroxy-7a-methyl-1-oxooctahydro-1H-indene-4-carboxyl-CoA + Acetyl-CoA (R13479, EC 2.3.1.16). Catalysed by acetyl-CoA acyltransferase: CEW88_23080.
* 9-Carboxy-6-methyl-3,7-dioxononanoyl-CoA <=> 7-Carboxy-4-methyl-5-oxoheptanoyl-CoA. 9-Carboxy-6-methyl-3,7-dioxononanoyl-CoA + CoA <=> 7-Carboxy-4-methyl-5-oxoheptanoyl-CoA + Acetyl-CoA (R13483, EC 2.3.1.16). Catalysed by acetyl-CoA acyltransferase: CEW88_23080.

## Other genes on the map
* CEW88_05395: 5-dehydro-4-deoxy-D-glucuronate isomerase [K01815; EC 5.3.1.17]
* CEW88_16255: ribose ABC transporter [K02431; EC 5.1.3.29]
* CEW88_19325: ribose ABC transporter [K02431; EC 5.1.3.29]
* CEW88_05385: cupin [K26933; EC 4.2.99.25]

## Modules complete in this genome
* Ectoine biosynthesis, aspartate => ectoine (M00033)
* Pentose phosphate pathway (Pentose phosphate cycle) (M00004)
* Pentose phosphate pathway, oxidative phase, glucose-6P => ribulose-5P (M00006)
* Pentose phosphate pathway, non-oxidative phase, fructose-6P => ribose-5P (M00007)
* Entner-Doudoroff pathway, glucose-6P => glyceraldehyde-3P + pyruvate (M00008)
* Ethylmalonyl pathway (M00373)
* Assimilatory nitrate reduction, nitrate => ammonia (M00531)
* Sulfur oxidation, SOX system, thiosulfate => sulfate (M00595)
* CAM (Crassulacean acid metabolism), light (M00169)
